Cell Envelope Biosynthesis, Cellulose Metabolism in an organism or community that the file does not name
Subsystem of BiGG (Jingyi-Cai/OptME), a genome-scale metabolic model of an organism or community that the file does not name. It holds 3 reactions.
The model file names no subsystems; reactions are grouped by the subsystem or pathway that their identifiers have in BiGG, VMH, KEGG or MetaCyc, so a group may be only a fragment of its pathway.

1. Cellulose synthase  UDP forming
   H2O [cytosol] + 4 UDPglucose [cytosol] -> Cellulose (n=4 repeating units) [compartment p] + 4 H+ [cytosol] + 4 UDP [cytosol]

2. Endo 1 4 D glucanase cellolose
   Cellulose (n=4 repeating units) + H2O -> 2 Cellobiose  (compartment p)

3. Beta glucosidase  periplasmic
   Cellobiose + H2O -> 2 D-Glucose  (compartment p)